One subsystem of Francisella tularensis subsp. novicida U112 (ModelSEED/ProjectNotebooks), a genome-scale metabolic model of Francisella tularensis subsp. novicida U112: 3 reactions and 3 genes.
The model file names no subsystems; reactions are grouped by the subsystem or pathway that their identifiers have in BiGG, VMH, KEGG or MetaCyc, so a group may be only a fragment of its pathway.

1. Sucrose 6-phosphate fructohydrolase, EC 3.2.1.26
   H2O + 6-Phosphosucrose ⇌ D-Fructose + D-glucose-6-phosphate  (cytosol)
   Genes: peg_57

2. ATP:alpha-D-glucose-1-phosphate adenyltransferase, EC 2.7.7.27
   Glucose-1-phosphate + ATP ⇌ ADPglucose + PPi  (cytosol)
   Genes: peg_507

3. alpha,alpha-Trehalose glucohydrolase, EC 3.2.1.28
   H2O + TRHL ⇌ 2 D-Glucose  (cytosol)
   Genes: peg_1304

Genes: peg_57, peg_507, peg_1304

Subsystem: Starch and sucrose metabolism